Reactions with no subsystem in Latilactobacillus curvatus (part 1 of 2)
Subsystem of Latilactobacillus_curvatus_ELA214002_testmultiplegenomes (TheMEMOLab/SalmonMicrobialGenomeAtlas_SMGA), a genome-scale metabolic model of Latilactobacillus curvatus. It holds 198 reactions and 173 genes.

- H2O + Adenosine 3',5'-bisphosphate → Phosphate + AMP in the cytosol. Adenosine 3 5 bisphosphate 3 phosphohydrolase (EC 3.1.3.7), encoded by unknown gene.
- Citrate → Acetate + Oxaloacetate in the cytosol. citrate oxaloacetate lyase forming acetate from the pro S carboxymethyl group of citrate (EC 4.1.3.6), encoded by Latilactobacillus_curvatus_ELA214002__testmultiplegenomes.RAST.CDS.512 or Latilactobacillus_curvatus_ELA214002__testmultiplegenomes.RAST.CDS.511 or Latilactobacillus_curvatus_ELA214002__testmultiplegenomes.RAST.CDS.513.
- ATP + D-Fructose → ADP + H+ + D-Fructose 6-phosphate in the cytosol. ATP D fructose 6 phosphotransferase (EC 2.7.1.1, 2.7.1.4), encoded by Latilactobacillus_curvatus_ELA214002__testmultiplegenomes.RAST.CDS.1848 or Latilactobacillus_curvatus_ELA214002__testmultiplegenomes.RAST.CDS.1550.
- D-Glucose 6-phosphate ⇌ D-Fructose 6-phosphate in the cytosol. D glucose 6 phosphate aldose ketose isomerase (EC 5.3.1.9), encoded by Latilactobacillus_curvatus_ELA214002__testmultiplegenomes.RAST.CDS.646.
- D-Mannose 6-phosphate ⇌ D-Fructose 6-phosphate in the cytosol. D mannose 6 phosphate aldose ketose isomerase (EC 5.3.1.8), encoded by Latilactobacillus_curvatus_ELA214002__testmultiplegenomes.RAST.CDS.610.
- H2O + 6-Phospho-beta-D-glucosyl-(1,4)-D-glucose → D-Glucose + D-Glucose 6-phosphate in the cytosol. 6 phospho beta D glucosyl 1 4 D glucose 6 phosphoglucohydrolase (EC 3.2.1.86), encoded by Latilactobacillus_curvatus_ELA214002__testmultiplegenomes.RAST.CDS.1238 or Latilactobacillus_curvatus_ELA214002__testmultiplegenomes.RAST.CDS.1610 or Latilactobacillus_curvatus_ELA214002__testmultiplegenomes.RAST.CDS.913 or Latilactobacillus_curvatus_ELA214002__testmultiplegenomes.RAST.CDS.1811.
- H2O + Arbutin 6-phosphate ⇌ D-Glucose 6-phosphate + Hydroquinone in the cytosol. Arbutin 6 phosphate glucohydrolase (EC 3.2.1.86), encoded by Latilactobacillus_curvatus_ELA214002__testmultiplegenomes.RAST.CDS.1610 or Latilactobacillus_curvatus_ELA214002__testmultiplegenomes.RAST.CDS.1238 or Latilactobacillus_curvatus_ELA214002__testmultiplegenomes.RAST.CDS.1811 or Latilactobacillus_curvatus_ELA214002__testmultiplegenomes.RAST.CDS.913.
- H2O + Maltotetraose ⇌ D-Glucose + Maltotriose in the cytosol. Maltodextrin glucosidase maltotetraose, encoded by Latilactobacillus_curvatus_ELA214002__testmultiplegenomes.RAST.CDS.1852.
- H2O + Maltoheptaose ⇌ D-Glucose + Maltohexaose in the cytosol. Maltodextrin glucosidase maltoheptaose, encoded by Latilactobacillus_curvatus_ELA214002__testmultiplegenomes.RAST.CDS.1852.
- H2O + 3-Phospho-D-glyceroyl phosphate → Phosphate + H+ + 3-Phospho-D-glycerate in the cytosol. 3 Phospho D glyceroyl phosphate phosphohydrolase (EC 3.6.1.7), encoded by Latilactobacillus_curvatus_ELA214002__testmultiplegenomes.RAST.CDS.776.
- Acetyl-CoA + Maltose → CoA + Acetyl-maltose in the cytosol. Acetyl CoA maltose O acetyltransferase (EC 2.3.1.79), encoded by Latilactobacillus_curvatus_ELA214002__testmultiplegenomes.RAST.CDS.835.
- NAD+ + Dihydrolipoamide ⇌ H+ + NADH + Lipoamide in the cytosol. Dihydrolipoamide NAD plus oxidoreductase (EC 1.8.1.4), encoded by Latilactobacillus_curvatus_ELA214002__testmultiplegenomes.RAST.CDS.1029.
- H2O + Isomaltose → 2 D-Glucose in the cytosol. Isomaltose 6 alpha D glucanohydrolase (EC 3.2.1.10), encoded by Latilactobacillus_curvatus_ELA214002__testmultiplegenomes.RAST.CDS.1852.
- O-Succinylbenzoyl-CoA → CoA + 1,4-Dihydroxy-2-naphthoate in the cytosol. O Succinylbenzoyl CoA 1 4 dihydroxy 2 naphthoate lyase (EC 4.1.3.36), encoded by unknown gene.
- ATP + H2O + Selenomethionine → Phosphate + H+ + Diphosphate + Se-Adenosylselenomethionine in the cytosol. ATP L selenomethione S adenosyltransferase (EC 2.5.1.6), encoded by Latilactobacillus_curvatus_ELA214002__testmultiplegenomes.RAST.CDS.438.
- NADP+ + gdprmn ⇌ H+ + NADPH + gdpormn in the cytosol. dTDP 6 deoxy L mannose NADP plus 4 oxidoreductase (EC 1.1.1.133), encoded by Latilactobacillus_curvatus_ELA214002__testmultiplegenomes.RAST.CDS.1148 or Latilactobacillus_curvatus_ELA214002__testmultiplegenomes.RAST.CDS.1513 or Latilactobacillus_curvatus_ELA214002__testmultiplegenomes.RAST.CDS.1879 or Latilactobacillus_curvatus_ELA214002__testmultiplegenomes.RAST.CDS.27 or Latilactobacillus_curvatus_ELA214002__testmultiplegenomes.RAST.CDS.1946.
- ATP + Ammonium + Undecaprenyl-diphospho-N-acetylmuramoyl-(N-acetylglucosamine)-L-alanyl-D-glutamyl-L-lysyl-D-alanyl-D-alanine → ADP + Phosphate + H+ + Undecaprenyl-diphospho-N-acetylmuramoyl-(N-acetylglucosamine)-L-alanyl-D-glutaminyl-L-lysyl-D-alanyl-D-alanine in the cytosol. Undecaprenyl diphospho N acetylmuramoyl N acetylglucosamine (EC 6.3.1.2), encoded by Latilactobacillus_curvatus_ELA214002__testmultiplegenomes.RAST.CDS.720.
- ATP + Ammonium + Undecaprenyl-diphospho-N-acetylmuramoyl-(N-acetylglucosamine)-L-ala-D-glu-meso-2,6-diaminopimeloyl-D-ala-D-ala → ADP + Phosphate + H+ + Undecaprenyl-diphospho-N-acetylmuramoyl-(N-acetylglucosamine)-L-alanyl-D-glutaminyl-meso-2,6-diaminopimeloyl-D-alanyl-D-alanine in the cytosol. Undecaprenyl diphospho N acetylmuramoyl N acetylglucosamine (EC 6.3.1.2), encoded by Latilactobacillus_curvatus_ELA214002__testmultiplegenomes.RAST.CDS.720.
- Isopentenyl diphosphate + All trans Pentaprenyl diphosphate → H+ + Diphosphate + All trans Hexaprenyl diphosphate in the cytosol. R05613 (EC 2.5.1.-, 2.5.1.33), encoded by Latilactobacillus_curvatus_ELA214002__testmultiplegenomes.RAST.CDS.931 or Latilactobacillus_curvatus_ELA214002__testmultiplegenomes.RAST.CDS.930.
- Isopentenyl diphosphate + All trans Hexaprenyl diphosphate → H+ + Diphosphate + All-trans-Heptaprenyl diphosphate in the cytosol. R05612 (EC 2.5.1.-, 2.5.1.30), encoded by Latilactobacillus_curvatus_ELA214002__testmultiplegenomes.RAST.CDS.931 and Latilactobacillus_curvatus_ELA214002__testmultiplegenomes.RAST.CDS.930.
- Isopentenyl diphosphate + All-trans-Heptaprenyl diphosphate → H+ + Diphosphate + All-trans-Octaprenyl diphosphate in the cytosol. R05611 (EC 2.5.1.-), encoded by unknown gene.
- H2O + 5-Hydroxyisourate → H+ + CO2 + alltn_R in the cytosol. R06063, encoded by unknown gene.
- H2O + 5-Hydroxyisourate → H+ + CO2 + Allantoin in the cytosol. R06064, encoded by unknown gene.
- H+ + 2-Oxoglutarate + Isochorismate → Pyruvate + CO2 + 2-Succinyl-6-hydroxy-2,4-cyclohexadiene-1-carboxylate in the cytosol. menaquinone biosynthesis protein related (EC 2.5.1.64, 4.1.1.71, 4.1.3.-), encoded by unknown gene.
- Pyruvate + CTP → H+ + Phosphoenolpyruvate + CDP in the cytosol. CTP pyruvate 2 O phosphotransferase (EC 2.7.1.40), encoded by Latilactobacillus_curvatus_ELA214002__testmultiplegenomes.RAST.CDS.173.
- Pyruvate + UTP → H+ + UDP + Phosphoenolpyruvate in the cytosol. UTP pyruvate 2 O phosphotransferase (EC 2.7.1.40), encoded by Latilactobacillus_curvatus_ELA214002__testmultiplegenomes.RAST.CDS.173.
- Pyruvate + D Arabinose → 3-Deoxy-D-manno-2-octulosonate in the cytosol. 3 deoxy D manno octulosonate D arabinose lyase pyruvate forming (EC 4.1.2.23), encoded by unknown gene.
- H+ + CoA + Octadecanoyl-ACP (n-C18:0ACP) ⇌ ACP + Stearoyl-CoA (n-C18:0CoA) in the cytosol. stearyl ACP acyl carrier protein transferase (EC 2.3.1.3), encoded by Latilactobacillus_curvatus_ELA214002__testmultiplegenomes.RAST.CDS.960.
- ATP + ACP + Tetradecanoate (n-C14:0) → H+ + Diphosphate + AMP + Myristoyl-ACP (n-C14:0ACP) in the cytosol. myristate acyl carrier protein ligase (EC 6.2.1.20), encoded by unknown gene.
- ATP + ACP + Tetradecenoate (n-C14:1) → 2 H+ + Diphosphate + AMP + Cis-tetradec-7-enoyl-[acyl-carrier protein] (n-C14:1) in the cytosol. acyl acyl carrier protein synthetase n C14 1 (EC 6.2.1.20), encoded by Latilactobacillus_curvatus_ELA214002__testmultiplegenomes.RAST.CDS.497.
- 2 H+ + Glycerol 3-phosphate + Cis-tetradec-7-enoyl-[acyl-carrier protein] (n-C14:1) → ACP + 1-tetradec-7-enoyl-sn-glycerol 3-phosphate in the cytosol. glycerol 3 phosphate acyltransferase C14 1 (EC 2.3.1.15), encoded by Latilactobacillus_curvatus_ELA214002__testmultiplegenomes.RAST.CDS.497.
- H2O + 1-tetradec-7-enoyl-sn-glycerol 3-phosphate → 2 H+ + Glycerol 3-phosphate + Tetradecenoate (n-C14:1) in the cytosol. Lysophospholipase L1 2 acylglycerophosphotidate n C14 1 periplasm (EC 3.1.1.5), encoded by Latilactobacillus_curvatus_ELA214002__testmultiplegenomes.RAST.CDS.1825 or Latilactobacillus_curvatus_ELA214002__testmultiplegenomes.RAST.CDS.1824.
- Glycerol 3-phosphate + Dodecanoyl-ACP (n-C12:0ACP) → ACP + 1-dodecanoyl-sn-glycerol 3-phosphate in the cytosol. glycerol 3 phosphate acyltransferase C12 0 (EC 2.3.1.15), encoded by Latilactobacillus_curvatus_ELA214002__testmultiplegenomes.RAST.CDS.497.
- H2O + 1-dodecanoyl-sn-glycerol 3-phosphate ⇌ H+ + Glycerol 3-phosphate + Dodecanoate (n-C12:0) in the cytosol. Lysophospholipase L1 2 acylglycerophosphotidate n C12 0 periplasm (EC 3.1.1.5), encoded by Latilactobacillus_curvatus_ELA214002__testmultiplegenomes.RAST.CDS.1825 or Latilactobacillus_curvatus_ELA214002__testmultiplegenomes.RAST.CDS.1824.
- ATP + ACP + Dodecanoate (n-C12:0) → H+ + Diphosphate + AMP + Dodecanoyl-ACP (n-C12:0ACP) in the cytosol. laurate acyl carrier protein ligase (EC 6.2.1.20), encoded by Latilactobacillus_curvatus_ELA214002__testmultiplegenomes.RAST.CDS.497.
- NADPH + Malonyl-[acyl-carrier protein] + Dodecanoyl-ACP (n-C12:0ACP) → CO2 + NADP+ + ACP + (R)-3-Hydroxytetradecanoyl-[acyl-carrier protein] in the cytosol. 3 hydroxy myristoyl ACP synthesis, encoded by unknown gene.
- ATP + ACP + Hexadecenoate (n-C16:1) → 2 H+ + Diphosphate + AMP + Cis-hexadec-9-enoyl-[acyl-carrier protein] (n-C16:1) in the cytosol. acyl acyl carrier protein synthetase n C16 1 (EC 6.2.1.20), encoded by Latilactobacillus_curvatus_ELA214002__testmultiplegenomes.RAST.CDS.497.
- 40.1102 ATP + 35.5403 H2O + 0.00280616 Thiamine diphosphate + 0.00280616 NAD+ + 0.00280616 Fe2+ + 0.00280616 Iron (Fe3+) + 0.00280616 NADP+ + 0.00280616 CoA + 0.0908319 UTP + 0.00280616 FMN + 0.00280616 FAD + 0.00280616 Pyridoxal 5'-phosphate + 0.127801 L-Methionine + 0.00280616 S-Adenosyl-L-methionine + 0.179456 L-Serine + 0.219088 L-Glutamate + 0.219088 L-Glutamine + 0.00280616 Protoheme + 0.135407 GTP + 0.200831 L-Aspartate + 0.427934 L-Alanine + 0.00280616 UDP-N-acetyl-D-glucosamine + 0.285438 L-Lysine + 0.200831 L-Asparagine + 0.50987 Glycine + 0.00280616 Reduced glutathione + 0.00280616 Riboflavin + 0.0841036 CTP + 0.154519 L-Phenylalanine + 0.120677 L-Tyrosine + 0.0761465 L-Cysteine + 0.00280616 5,6,7,8-Tetrahydrofolate + 0.00280616 10-Formyltetrahydrofolate + 0.211073 L-Threonine + 0.0185214 DATP + 0.00280616 5-Methyltetrahydrofolate + 0.184355 L-Proline + 0.00280616 Adenosylcobalamin + 0.0135225 DGTP + 0.0185214 DTTP + 0.0135225 DCTP + 0.00280616 Siroheme + 0.0250106 Undecaprenyl diphosphate + 0.00280616 Manganese + 0.00280616 Zinc + 0.00280616 Putrescine + 0.00280616 Spermidine + 0.00280616 Potassium + 0.00280616 Biotin + 0.375389 L-Leucine + 0.241799 L-Isoleucine + 0.0792636 L-Histidine + 0.246697 L-Arginine + 0.00280616 ACP + 0.00280616 Calcium + 0.00280616 Copper + 0.00280616 Magnesium + 0.00280616 Sulfate + 0.0472019 L-Tryptophan + 0.352233 L-Valine + 0.00280616 Chloride + 0.00280616 Co2+ + 0.00280616 Ubiquinone-8 + 0.00280616 Menaquinone 8 + 0.00280616 2-Demethylmenaquinone 8 + 0.0250106 Core oligosaccharide lipid A + 0.0311453 Phosphatidylglycerol (dioctadecanoyl, n-C18:0) + 0.0311453 Phosphatidylethanolamine (dioctadecanoyl, n-C18:0) + 0.0250106 PGP + 0.0311453 Cardiolipin (tetraoctadecanoyl, n-C18:0) + proteinsynth + dnarep + rnatrans → 40 ADP + 39.9972 Phosphate + 40 H+ + Biomass: total + 0.484606 Diphosphate + 0.00280616 5,6-Dimethylbenzimidazole + 0.00280616 Cobinamide + 0.00280616 Apoprotein + 0.0250106 PGPm1 in the cytosol. GramNegativeBiomass auto biomass, no gene assigned.
- Undecaprenyl-diphospho-N-acetylmuramoyl-(N-acetylglucosamine)-L-ala-D-glu-meso-2,6-diaminopimeloyl-D-ala-D-ala + PGPm1 ⇌ Undecaprenyl diphosphate + PGP in the cytosol. Peptidoglycan subunit synthesis, encoded by Latilactobacillus_curvatus_ELA214002__testmultiplegenomes.RAST.CDS.1569 or Latilactobacillus_curvatus_ELA214002__testmultiplegenomes.RAST.CDS.333 or Latilactobacillus_curvatus_ELA214002__testmultiplegenomes.RAST.CDS.62.
- H2O + 1-Acyl-sn-glycero-3-phosphoethanolamine (n-C12:0) ⇌ H+ + Sn-Glycero-3-phosphoethanolamine + Dodecanoate (n-C12:0) in the cytosol. Lysophospholipase L1 2 acylglycerophosphoethanolamine n C12 0 periplasm (EC 3.1.1.5), encoded by Latilactobacillus_curvatus_ELA214002__testmultiplegenomes.RAST.CDS.1825 or Latilactobacillus_curvatus_ELA214002__testmultiplegenomes.RAST.CDS.1824.
- H2O + 1-Acyl-sn-glycero-3-phosphoglycerol (n-C12:0) ⇌ H+ + Dodecanoate (n-C12:0) + Glycerophosphoglycerol in the cytosol. Lysophospholipase L1 2 acylglycerophosphoglycerol n C12 0 periplasm (EC 3.1.1.5), encoded by Latilactobacillus_curvatus_ELA214002__testmultiplegenomes.RAST.CDS.1825 or Latilactobacillus_curvatus_ELA214002__testmultiplegenomes.RAST.CDS.1824.
- H2O + 2-dodecanoyl-sn-glycerol 3-phosphate ⇌ 2 H+ + Glycerol 3-phosphate + Dodecanoate (n-C12:0) in the cytosol. Lysophospholipase L2 2 acylglycerophosphotidate n C12 0 (EC 3.1.1.5), encoded by Latilactobacillus_curvatus_ELA214002__testmultiplegenomes.RAST.CDS.1824 or Latilactobacillus_curvatus_ELA214002__testmultiplegenomes.RAST.CDS.1825.
- H2O + 2-Acyl-sn-glycero-3-phosphoethanolamine (n-C12:0) ⇌ H+ + Sn-Glycero-3-phosphoethanolamine + Dodecanoate (n-C12:0) in the cytosol. Lysophospholipase L2 2 acylglycerophosphoethanolamine n C12 0 (EC 3.1.1.5), encoded by Latilactobacillus_curvatus_ELA214002__testmultiplegenomes.RAST.CDS.1824 or Latilactobacillus_curvatus_ELA214002__testmultiplegenomes.RAST.CDS.1825.
- H2O + 2-Acyl-sn-glycero-3-phosphoglycerol (n-C12:0) ⇌ H+ + Dodecanoate (n-C12:0) + Glycerophosphoglycerol in the cytosol. Lysophospholipase L2 2 acylglycerophosphoglycerol n C12 0 (EC 3.1.1.5), encoded by Latilactobacillus_curvatus_ELA214002__testmultiplegenomes.RAST.CDS.1825 or Latilactobacillus_curvatus_ELA214002__testmultiplegenomes.RAST.CDS.1824.
- H2O + Glycerophosphoglycerol → H+ + Glycerol 3-phosphate + Glycerol in the cytosol. Glycerophosphodiester phosphodiesterase (EC 3.1.4.46), encoded by Latilactobacillus_curvatus_ELA214002__testmultiplegenomes.RAST.CDS.347 or Latilactobacillus_curvatus_ELA214002__testmultiplegenomes.RAST.CDS.1560 or Latilactobacillus_curvatus_ELA214002__testmultiplegenomes.RAST.CDS.312.
- 2 H+ + Glycerol 3-phosphate + Palmitoyl-ACP (n-C16:0ACP) → ACP + 1-hexadecanoyl-sn-glycerol 3-phosphate in the cytosol. glycerol 3 phosphate acyltransferase C16 0 (EC 2.3.1.15), encoded by Latilactobacillus_curvatus_ELA214002__testmultiplegenomes.RAST.CDS.497.
- H2O + 1-hexadecanoyl-sn-glycerol 3-phosphate ⇌ 2 H+ + Glycerol 3-phosphate + Hexadecanoate (n-C16:0) in the cytosol. Lysophospholipase L1 2 acylglycerophosphotidate n C16 0 periplasm (EC 3.1.1.5), encoded by Latilactobacillus_curvatus_ELA214002__testmultiplegenomes.RAST.CDS.1825 or Latilactobacillus_curvatus_ELA214002__testmultiplegenomes.RAST.CDS.1824.
- Glycerol 3-phosphate + Menaquinone 8 → Dihydroxyacetone phosphate + Menaquinol 8 in the cytosol. glycerol 3 phosphate dehydrogenase menaquinone 8 (EC 1.1.99.5), encoded by Latilactobacillus_curvatus_ELA214002__testmultiplegenomes.RAST.CDS.449.
- H2O + Glycerophosphoserine ⇌ H+ + L-Serine + Glycerol 3-phosphate in the cytosol. Glycerophosphodiester phosphodiesterase Glycerophosphoserine (EC 3.1.4.46), encoded by Latilactobacillus_curvatus_ELA214002__testmultiplegenomes.RAST.CDS.312 or Latilactobacillus_curvatus_ELA214002__testmultiplegenomes.RAST.CDS.347 or Latilactobacillus_curvatus_ELA214002__testmultiplegenomes.RAST.CDS.1560.
- H2O + 1-tetradecanoyl-sn-glycerol 3-phosphate ⇌ H+ + Glycerol 3-phosphate + Tetradecanoate (n-C14:0) in the cytosol. Lysophospholipase L1 2 acylglycerophosphotidate n C14 0 periplasm (EC 3.1.1.5), encoded by Latilactobacillus_curvatus_ELA214002__testmultiplegenomes.RAST.CDS.1824 or Latilactobacillus_curvatus_ELA214002__testmultiplegenomes.RAST.CDS.1825.
- H2O + 1-hexadec-9-enoyl-sn-glycerol 3-phosphate ⇌ 2 H+ + Glycerol 3-phosphate + Hexadecenoate (n-C16:1) in the cytosol. Lysophospholipase L1 2 acylglycerophosphotidate n C16 1 periplasm (EC 3.1.1.5), encoded by Latilactobacillus_curvatus_ELA214002__testmultiplegenomes.RAST.CDS.1824 or Latilactobacillus_curvatus_ELA214002__testmultiplegenomes.RAST.CDS.1825.
- H2O + 1-octadecanoyl-sn-glycerol 3-phosphate ⇌ H+ + Glycerol 3-phosphate + Octadecanoate (n-C18:0) in the cytosol. Lysophospholipase L1 2 acylglycerophosphotidate n C18 0 periplasm (EC 3.1.1.5), encoded by Latilactobacillus_curvatus_ELA214002__testmultiplegenomes.RAST.CDS.1824 or Latilactobacillus_curvatus_ELA214002__testmultiplegenomes.RAST.CDS.1825.
- H2O + 1-octadec-11-enoyl-sn-glycerol 3-phosphate ⇌ 2 H+ + Glycerol 3-phosphate + Octadecenoate (n-C18:1) in the cytosol. Lysophospholipase L1 2 acylglycerophosphotidate n C18 1 periplasm (EC 3.1.1.5), encoded by Latilactobacillus_curvatus_ELA214002__testmultiplegenomes.RAST.CDS.1824 or Latilactobacillus_curvatus_ELA214002__testmultiplegenomes.RAST.CDS.1825.
- H2O + 2-tetradecanoyl-sn-glycerol 3-phosphate ⇌ 2 H+ + Glycerol 3-phosphate + Tetradecanoate (n-C14:0) in the cytosol. Lysophospholipase L2 2 acylglycerophosphotidate n C14 0 (EC 3.1.1.5), encoded by Latilactobacillus_curvatus_ELA214002__testmultiplegenomes.RAST.CDS.1824 or Latilactobacillus_curvatus_ELA214002__testmultiplegenomes.RAST.CDS.1825.
- H2O + 2-hexadecanoyl-sn-glycerol 3-phosphate ⇌ 2 H+ + Glycerol 3-phosphate + Hexadecanoate (n-C16:0) in the cytosol. Lysophospholipase L2 2 acylglycerophosphotidate n C16 0 (EC 3.1.1.5), encoded by Latilactobacillus_curvatus_ELA214002__testmultiplegenomes.RAST.CDS.1824 or Latilactobacillus_curvatus_ELA214002__testmultiplegenomes.RAST.CDS.1825.
- H2O + 2-hexadec-9-enoyl-sn-glycerol 3-phosphate ⇌ 2 H+ + Glycerol 3-phosphate + Hexadecenoate (n-C16:1) in the cytosol. Lysophospholipase L2 2 acylglycerophosphotidate n C16 1 (EC 3.1.1.5), encoded by Latilactobacillus_curvatus_ELA214002__testmultiplegenomes.RAST.CDS.1825 or Latilactobacillus_curvatus_ELA214002__testmultiplegenomes.RAST.CDS.1824.
- H2O + 2-octadecanoyl-sn-glycerol 3-phosphate ⇌ 2 H+ + Glycerol 3-phosphate + Octadecanoate (n-C18:0) in the cytosol. Lysophospholipase L2 2 acylglycerophosphotidate n C18 0 (EC 3.1.1.5), encoded by Latilactobacillus_curvatus_ELA214002__testmultiplegenomes.RAST.CDS.1824 or Latilactobacillus_curvatus_ELA214002__testmultiplegenomes.RAST.CDS.1825.
- H2O + 2-octadec-11-enoyl-sn-glycerol 3-phosphate ⇌ 2 H+ + Glycerol 3-phosphate + Octadecenoate (n-C18:1) in the cytosol. Lysophospholipase L2 2 acylglycerophosphotidate n C18 1 (EC 3.1.1.5), encoded by Latilactobacillus_curvatus_ELA214002__testmultiplegenomes.RAST.CDS.1825 or Latilactobacillus_curvatus_ELA214002__testmultiplegenomes.RAST.CDS.1824.
- Glycerol 3-phosphate + CDP-1,2-didodecanoylglycerol ⇌ CMP + Phosphatidylglycerophosphate (didodecanoyl, n-C12:0) in the cytosol. Phosphatidylglycerol synthase n C12 0 (EC 2.7.8.5), encoded by Latilactobacillus_curvatus_ELA214002__testmultiplegenomes.RAST.CDS.421.
- Glycerol 3-phosphate + CDP-1,2-ditetradecanoylglycerol ⇌ CMP + Phosphatidylglycerophosphate (ditetradecanoyl, n-C14:0) in the cytosol. Phosphatidylglycerol synthase n C14 0 (EC 2.7.8.5), encoded by Latilactobacillus_curvatus_ELA214002__testmultiplegenomes.RAST.CDS.421.
- Glycerol 3-phosphate + CDP-1,2-ditetradec-7-enoylglycerol ⇌ CMP + Phosphatidylglycerophosphate (ditetradec-7-enoyl, n-C14:1) in the cytosol. Phosphatidylglycerol synthase n C14 1 (EC 2.7.8.5), encoded by Latilactobacillus_curvatus_ELA214002__testmultiplegenomes.RAST.CDS.421.
- Glycerol 3-phosphate + CDP-1,2-dihexadecanoylglycerol ⇌ CMP + Phosphatidylglycerophosphate (dihexadecanoyl, n-C16:0) in the cytosol. Phosphatidylglycerol synthase n C16 0 (EC 2.7.8.5), encoded by Latilactobacillus_curvatus_ELA214002__testmultiplegenomes.RAST.CDS.421.
- Glycerol 3-phosphate + CDP-1,2-dihexadec-9-enoylglycerol ⇌ CMP + Phosphatidylglycerophosphate (dihexadec-9-enoyl, n-C16:1) in the cytosol. Phosphatidylglycerol synthase n C16 1 (EC 2.7.8.5), encoded by Latilactobacillus_curvatus_ELA214002__testmultiplegenomes.RAST.CDS.421.
- Glycerol 3-phosphate + CDP-1,2-dioctadecanoylglycerol ⇌ CMP + Phosphatidylglycerophosphate (dioctadecanoyl, n-C18:0) in the cytosol. Phosphatidylglycerol synthase n C18 0 (EC 2.7.8.5), encoded by Latilactobacillus_curvatus_ELA214002__testmultiplegenomes.RAST.CDS.421.
- H2O + Phosphatidylglycerophosphate (dioctadecanoyl, n-C18:0) → Phosphate + H+ + Phosphatidylglycerol (dioctadecanoyl, n-C18:0) in the cytosol. phosphatidylglycerol phosphate phosphatase periplasm n C18 0 (EC 3.1.3.27), encoded by unknown gene.
- 2 Phosphatidylglycerol (dioctadecanoyl, n-C18:0) → Glycerol + Cardiolipin (tetraoctadecanoyl, n-C18:0) in the cytosol. stearoyl cardiolipin synthase, encoded by unknown gene.
- Glycerol 3-phosphate + CDP-1,2-dioctadec-11-enoylglycerol ⇌ CMP + Phosphatidylglycerophosphate (dioctadec-11-enoyl, n-C18:1) in the cytosol. Phosphatidylglycerol synthase n C18 1 (EC 2.7.8.5), encoded by Latilactobacillus_curvatus_ELA214002__testmultiplegenomes.RAST.CDS.421.
- Glycerol 3-phosphate + cdpdihpdecg ⇌ CMP + pgpi17 in the cytosol. isoheptadecanoyl CDPdiacylglycerol sn glycerol 3 phosphate 3 phosphatidyltransferase (EC 2.7.8.5), encoded by Latilactobacillus_curvatus_ELA214002__testmultiplegenomes.RAST.CDS.421.
- Glycerol 3-phosphate + cdpdaihpdecg ⇌ CMP + pgpai17 in the cytosol. anteisoheptadecanoyl CDPdiacylglycerol sn glycerol 3 phosphate 3 phosphatidyltransferase (EC 2.7.8.5), encoded by Latilactobacillus_curvatus_ELA214002__testmultiplegenomes.RAST.CDS.421.
- Glycerol 3-phosphate + cdpditdecg ⇌ CMP + pgpi14 in the cytosol. isotetradecanoyl CDPdiacylglycerol sn glycerol 3 phosphate 3 phosphatidyltransferase (EC 2.7.8.5), encoded by Latilactobacillus_curvatus_ELA214002__testmultiplegenomes.RAST.CDS.421.
- Glycerol 3-phosphate + cdpdipdecg ⇌ CMP + pgpi15 in the cytosol. isopentadecanoyl CDPdiacylglycerol sn glycerol 3 phosphate 3 phosphatidyltransferase (EC 2.7.8.5), encoded by Latilactobacillus_curvatus_ELA214002__testmultiplegenomes.RAST.CDS.421.
- Glycerol 3-phosphate + cdpdaipdecg ⇌ CMP + pgpai15 in the cytosol. anteisopentadecanoyl CDPdiacylglycerol sn glycerol 3 phosphate 3 phosphatidyltransferase (EC 2.7.8.5), encoded by Latilactobacillus_curvatus_ELA214002__testmultiplegenomes.RAST.CDS.421.
- Glycerol 3-phosphate + cdpdihdecg ⇌ CMP + pgpi16 in the cytosol. isohexadecanoyl CDPdiacylglycerol sn glycerol 3 phosphate 3 phosphatidyltransferase (EC 2.7.8.5), encoded by Latilactobacillus_curvatus_ELA214002__testmultiplegenomes.RAST.CDS.421.
- H2O + 1-Acyl-sn-glycero-3-phosphoglycerol (n-C18:1) ⇌ H+ + Glycerophosphoglycerol + Octadecenoate (n-C18:1) in the cytosol. Lysophospholipase L1 2 acylglycerophosphoglycerol n C18 1 periplasm (EC 3.1.1.5), encoded by Latilactobacillus_curvatus_ELA214002__testmultiplegenomes.RAST.CDS.1824 or Latilactobacillus_curvatus_ELA214002__testmultiplegenomes.RAST.CDS.1825.
- H2O + 1-Acyl-sn-glycero-3-phosphoglycerol (n-C14:0) ⇌ H+ + Tetradecanoate (n-C14:0) + Glycerophosphoglycerol in the cytosol. Lysophospholipase L1 2 acylglycerophosphoglycerol n C14 0 periplasm (EC 3.1.1.5), encoded by Latilactobacillus_curvatus_ELA214002__testmultiplegenomes.RAST.CDS.1825 or Latilactobacillus_curvatus_ELA214002__testmultiplegenomes.RAST.CDS.1824.
- H2O + 1-Acyl-sn-glycero-3-phosphoglycerol (n-C14:1) ⇌ H+ + Tetradecenoate (n-C14:1) + Glycerophosphoglycerol in the cytosol. Lysophospholipase L1 2 acylglycerophosphoglycerol n C14 1 periplasm (EC 3.1.1.5), encoded by Latilactobacillus_curvatus_ELA214002__testmultiplegenomes.RAST.CDS.1824 or Latilactobacillus_curvatus_ELA214002__testmultiplegenomes.RAST.CDS.1825.
- H2O + 1-Acyl-sn-glycero-3-phosphoglycerol (n-C16:0) ⇌ H+ + Hexadecanoate (n-C16:0) + Glycerophosphoglycerol in the cytosol. Lysophospholipase L1 2 acylglycerophosphoglycerol n C16 0 periplasm (EC 3.1.1.5), encoded by Latilactobacillus_curvatus_ELA214002__testmultiplegenomes.RAST.CDS.1825 or Latilactobacillus_curvatus_ELA214002__testmultiplegenomes.RAST.CDS.1824.
- H2O + 1-Acyl-sn-glycero-3-phosphoglycerol (n-C16:1) ⇌ H+ + Hexadecenoate (n-C16:1) + Glycerophosphoglycerol in the cytosol. Lysophospholipase L1 2 acylglycerophosphoglycerol n C16 1 periplasm (EC 3.1.1.5), encoded by Latilactobacillus_curvatus_ELA214002__testmultiplegenomes.RAST.CDS.1825 or Latilactobacillus_curvatus_ELA214002__testmultiplegenomes.RAST.CDS.1824.
- H2O + 1-Acyl-sn-glycero-3-phosphoglycerol (n-C18:0) ⇌ H+ + Glycerophosphoglycerol + Octadecanoate (n-C18:0) in the cytosol. Lysophospholipase L1 2 acylglycerophosphoglycerol n C18 0 periplasm (EC 3.1.1.5), encoded by Latilactobacillus_curvatus_ELA214002__testmultiplegenomes.RAST.CDS.1824 or Latilactobacillus_curvatus_ELA214002__testmultiplegenomes.RAST.CDS.1825.
- H2O + 2-Acyl-sn-glycero-3-phosphoglycerol (n-C14:0) ⇌ H+ + Tetradecanoate (n-C14:0) + Glycerophosphoglycerol in the cytosol. Lysophospholipase L2 2 acylglycerophosphoglycerol n C14 0 (EC 3.1.1.5), encoded by Latilactobacillus_curvatus_ELA214002__testmultiplegenomes.RAST.CDS.1825 or Latilactobacillus_curvatus_ELA214002__testmultiplegenomes.RAST.CDS.1824.
- H2O + 2-Acyl-sn-glycero-3-phosphoglycerol (n-C16:0) ⇌ H+ + Hexadecanoate (n-C16:0) + Glycerophosphoglycerol in the cytosol. Lysophospholipase L2 2 acylglycerophosphoglycerol n C16 0 (EC 3.1.1.5), encoded by Latilactobacillus_curvatus_ELA214002__testmultiplegenomes.RAST.CDS.1825 or Latilactobacillus_curvatus_ELA214002__testmultiplegenomes.RAST.CDS.1824.
- H2O + 2-Acyl-sn-glycero-3-phosphoglycerol (n-C16:1) ⇌ H+ + Hexadecenoate (n-C16:1) + Glycerophosphoglycerol in the cytosol. Lysophospholipase L2 2 acylglycerophosphoglycerol n C16 1 (EC 3.1.1.5), encoded by Latilactobacillus_curvatus_ELA214002__testmultiplegenomes.RAST.CDS.1825 or Latilactobacillus_curvatus_ELA214002__testmultiplegenomes.RAST.CDS.1824.
- H2O + 2-Acyl-sn-glycero-3-phosphoglycerol (n-C18:0) ⇌ H+ + Glycerophosphoglycerol + Octadecanoate (n-C18:0) in the cytosol. Lysophospholipase L2 2 acylglycerophosphoglycerol n C18 0 (EC 3.1.1.5), encoded by Latilactobacillus_curvatus_ELA214002__testmultiplegenomes.RAST.CDS.1824 or Latilactobacillus_curvatus_ELA214002__testmultiplegenomes.RAST.CDS.1825.
- H2O + 2-Acyl-sn-glycero-3-phosphoglycerol (n-C18:1) ⇌ H+ + Glycerophosphoglycerol + Octadecenoate (n-C18:1) in the cytosol. Lysophospholipase L2 2 acylglycerophosphoglycerol n C18 1 (EC 3.1.1.5), encoded by Latilactobacillus_curvatus_ELA214002__testmultiplegenomes.RAST.CDS.1825 or Latilactobacillus_curvatus_ELA214002__testmultiplegenomes.RAST.CDS.1824.
- H2O + 2-Acyl-sn-glycero-3-phosphoethanolamine (n-C18:1) ⇌ H+ + Sn-Glycero-3-phosphoethanolamine + Octadecenoate (n-C18:1) in the cytosol. Lysophospholipase L2 2 acylglycerophosphoethanolamine n C18 1 (EC 3.1.1.5), encoded by Latilactobacillus_curvatus_ELA214002__testmultiplegenomes.RAST.CDS.1824 or Latilactobacillus_curvatus_ELA214002__testmultiplegenomes.RAST.CDS.1825.
- H2O + 1-Acyl-sn-glycero-3-phosphoethanolamine (n-C14:0) ⇌ H+ + Sn-Glycero-3-phosphoethanolamine + Tetradecanoate (n-C14:0) in the cytosol. Lysophospholipase L1 2 acylglycerophosphoethanolamine n C14 0 periplasm (EC 3.1.1.5), encoded by Latilactobacillus_curvatus_ELA214002__testmultiplegenomes.RAST.CDS.1824 or Latilactobacillus_curvatus_ELA214002__testmultiplegenomes.RAST.CDS.1825.
- H2O + 1-Acyl-sn-glycero-3-phosphoethanolamine (n-C14:1) ⇌ H+ + Sn-Glycero-3-phosphoethanolamine + Tetradecenoate (n-C14:1) in the cytosol. Lysophospholipase L1 2 acylglycerophosphoethanolamine n C14 1 periplasm (EC 3.1.1.5), encoded by Latilactobacillus_curvatus_ELA214002__testmultiplegenomes.RAST.CDS.1825 or Latilactobacillus_curvatus_ELA214002__testmultiplegenomes.RAST.CDS.1824.
- H2O + 1-Acyl-sn-glycero-3-phosphoethanolamine (n-C16:0) ⇌ H+ + Sn-Glycero-3-phosphoethanolamine + Hexadecanoate (n-C16:0) in the cytosol. Lysophospholipase L1 2 acylglycerophosphoethanolamine n C16 0 periplasm (EC 3.1.1.5), encoded by Latilactobacillus_curvatus_ELA214002__testmultiplegenomes.RAST.CDS.1824 or Latilactobacillus_curvatus_ELA214002__testmultiplegenomes.RAST.CDS.1825.
- H2O + 1-Acyl-sn-glycero-3-phosphoethanolamine (n-C16:1) ⇌ H+ + Sn-Glycero-3-phosphoethanolamine + Hexadecenoate (n-C16:1) in the cytosol. Lysophospholipase L1 2 acylglycerophosphoethanolamine n C16 1 periplasm (EC 3.1.1.5), encoded by Latilactobacillus_curvatus_ELA214002__testmultiplegenomes.RAST.CDS.1824 or Latilactobacillus_curvatus_ELA214002__testmultiplegenomes.RAST.CDS.1825.
- H2O + 2-Acyl-sn-glycero-3-phosphoethanolamine (n-C14:0) ⇌ H+ + Sn-Glycero-3-phosphoethanolamine + Tetradecanoate (n-C14:0) in the cytosol. Lysophospholipase L2 2 acylglycerophosphoethanolamine n C14 0 (EC 3.1.1.5), encoded by Latilactobacillus_curvatus_ELA214002__testmultiplegenomes.RAST.CDS.1825 or Latilactobacillus_curvatus_ELA214002__testmultiplegenomes.RAST.CDS.1824.
- H2O + 2-Acyl-sn-glycero-3-phosphoethanolamine (n-C16:0) ⇌ H+ + Sn-Glycero-3-phosphoethanolamine + Hexadecanoate (n-C16:0) in the cytosol. Lysophospholipase L2 2 acylglycerophosphoethanolamine n C16 0 (EC 3.1.1.5), encoded by Latilactobacillus_curvatus_ELA214002__testmultiplegenomes.RAST.CDS.1825 or Latilactobacillus_curvatus_ELA214002__testmultiplegenomes.RAST.CDS.1824.
- H2O + 2-Acyl-sn-glycero-3-phosphoethanolamine (n-C16:1) ⇌ H+ + Sn-Glycero-3-phosphoethanolamine + Hexadecenoate (n-C16:1) in the cytosol. Lysophospholipase L2 2 acylglycerophosphoethanolamine n C16 1 (EC 3.1.1.5), encoded by Latilactobacillus_curvatus_ELA214002__testmultiplegenomes.RAST.CDS.1824 or Latilactobacillus_curvatus_ELA214002__testmultiplegenomes.RAST.CDS.1825.
- H2O + 2-Acyl-sn-glycero-3-phosphoethanolamine (n-C18:0) ⇌ H+ + Sn-Glycero-3-phosphoethanolamine + Octadecanoate (n-C18:0) in the cytosol. Lysophospholipase L2 2 acylglycerophosphoethanolamine n C18 0 (EC 3.1.1.5), encoded by Latilactobacillus_curvatus_ELA214002__testmultiplegenomes.RAST.CDS.1824 or Latilactobacillus_curvatus_ELA214002__testmultiplegenomes.RAST.CDS.1825.
- L-Serine + CDP-1,2-dioctadecanoylglycerol → 2 H+ + CMP + Phosphatidylserine (dioctadecanoyl, n-C18:0) in the cytosol. Phosphatidylserine syntase n C18 0 (EC 2.7.8.8), encoded by unknown gene.
- 2 H+ + Phosphatidylserine (dioctadecanoyl, n-C18:0) → CO2 + Phosphatidylethanolamine (dioctadecanoyl, n-C18:0) in the cytosol. Phosphatidylserine decarboxylase n C18 0 (EC 4.1.1.65), encoded by unknown gene.
- 2 H+ + 2 Reduced ferredoxin ⇌ 2 Oxidized ferredoxin + Hydrogen in the cytosol. hydrogen ferredoxin oxidoreductase (EC 1.12.7.2, 1.12.99.-), encoded by (Latilactobacillus_curvatus_ELA214002__testmultiplegenomes.RAST.CDS.452 or Latilactobacillus_curvatus_ELA214002__testmultiplegenomes.RAST.CDS.1530) or Latilactobacillus_curvatus_ELA214002__testmultiplegenomes.RAST.CDS.98 or Latilactobacillus_curvatus_ELA214002__testmultiplegenomes.RAST.CDS.97.
- H2O + Oxidized thioredoxin + peptmet_L ⇌ Reduced thioredoxin + peptmetox_L in the cytosol. peptide methionine thioredoxin disulfide S oxidoreductase (EC 1.8.4.12), encoded by Latilactobacillus_curvatus_ELA214002__testmultiplegenomes.RAST.CDS.1274.
- H2O + L-Methionine + Oxidized thioredoxin ⇌ Reduced thioredoxin + L-methionine-R-sulfoxide in the cytosol. L methionine thioredoxin disulfide S oxidoreductase L methionine R S oxide forming (EC 1.8.4.14), encoded by Latilactobacillus_curvatus_ELA214002__testmultiplegenomes.RAST.CDS.1311.
- H2O + N-Acetyl-D-glucosamine(anhydrous)N-Acetylmuramyl-tripeptide ⇌ L-alanine-D-glutamate-meso-2,6-diaminoheptanedioate + N-Acetyl-D-glucosamine(anhydrous)N-Acetylmuramic acid in the cytosol. N Acetyl D glucosamineanhydrousN Acetylmuramyl tripeptide amidase periplasm, encoded by Latilactobacillus_curvatus_ELA214002__testmultiplegenomes.RAST.CDS.1771 or Latilactobacillus_curvatus_ELA214002__testmultiplegenomes.RAST.CDS.1277.